Metabolic pathways - Paraburkholderia bryophila (part 7 of 10)
KEGG pathway pbry01100
Organism: Paraburkholderia bryophila (Prokaryotes > Bacteria > Betaproteobacteria > Paraburkholderia)
Projected from a reference pathway through KEGG orthologs, so not all of it need apply to this organism.

Further reactions
  Hexadecanoic acid <=> Palmitoyl-CoA. ATP + Hexadecanoic acid + CoA <=> AMP + Palmitoyl-CoA + Diphosphate (R01280, EC 6.2.1.3). Catalysed by long-chain-fatty-acid---CoA ligase: NDK50_07315, NDK50_09915, NDK50_18615.
  Ubiquinone + NADH + H+ => Ubiquinol + NAD+. Ubiquinone + NADH + H+ + 4 H+ <=> Ubiquinol + NAD+ + 4 H+ (R11945, EC 7.1.1.2). Catalysed by NADH-quinone oxidoreductase subunit A: NDK50_05330; NADH-quinone oxidoreductase subunit B: NDK50_05335; NADH-quinone oxidoreductase subunit C: NDK50_05340; NADH-quinone oxidoreductase subunit D: NDK50_05345; NADH-quinone oxidoreductase subunit E: nuoE (NDK50_05350); NADH-quinone oxidoreductase subunit F: nuoF (NDK50_05355); NADH-quinone oxidoreductase subunit G: nuoG (NDK50_05360); NADH-quinone oxidoreductase subunit H: nuoH (NDK50_05365); NADH-quinone oxidoreductase subunit I: nuoI (NDK50_05370); NADH-quinone oxidoreductase subunit J: NDK50_05375; NADH-quinone oxidoreductase subunit K: nuoK (NDK50_05380); NADH-quinone oxidoreductase subunit L: nuoL (NDK50_05385); NADH-quinone oxidoreductase subunit M: NDK50_05390, NDK50_29550; NADH-quinone oxidoreductase subunit N: nuoN (NDK50_05395).
  D-Ribose 5-phosphate <=> 5-Phospho-alpha-D-ribose 1-diphosphate. ATP + D-Ribose 5-phosphate <=> AMP + 5-Phospho-alpha-D-ribose 1-diphosphate (R01049, EC 2.7.6.1). Catalysed by ribose-phosphate pyrophosphokinase: NDK50_01880, prs (NDK50_10730).
  2-Oxoadipate <=> Glutaryl-CoA. 2-Oxoadipate + CoA + NAD+ <=> Glutaryl-CoA + CO2 + NADH + H+ (R01933, EC 1.2.1.-). Catalysed by dihydrolipoyl dehydrogenase: lpdA; 2-oxoglutarate dehydrogenase E2 component (dihydrolipoamide succinyltransferase): odhB.
  3-Dehydroshikimate <=> 3,4-Dihydroxybenzoate. 3-Dehydroshikimate <=> 3,4-Dihydroxybenzoate + H2O (R01627, EC 4.2.1.118). Catalysed by 3-dehydroshikimate dehydratase: NDK50_25450.
  Malonyl-[acyl-carrier protein] + Hexadecanoyl-[acp] <=> 3-Oxostearoyl-[acp]. Hexadecanoyl-[acp] + Malonyl-[acyl-carrier protein] <=> 3-Oxostearoyl-[acp] + Acyl-carrier protein + CO2 (R07762, EC 2.3.1.179, 2.3.1.41). Catalysed by 3-oxoacyl-[acyl-carrier-protein] synthase I: NDK50_16310, NDK50_16330; 3-oxoacyl-[acyl-carrier-protein] synthase II: fabF, NDK50_16315.
  3-Oxostearoyl-[acp] <=> (3R)-3-Hydroxyoctadecanoyl-[acyl-carrier protein]. 3-Oxostearoyl-[acp] + NADPH + H+ <=> (3R)-3-Hydroxyoctadecanoyl-[acyl-carrier protein] + NADP+ (R07763, EC 1.1.1.100). Catalysed by 3-oxoacyl-[acyl-carrier protein] reductase: NDK50_04415, NDK50_05120, NDK50_05940, NDK50_07330, NDK50_10830, fabG, NDK50_16320, NDK50_24665, NDK50_31265, NDK50_32920, NDK50_36185.
  (3R)-3-Hydroxyoctadecanoyl-[acyl-carrier protein] <=> (2E)-Octadecenoyl-[acp]. (3R)-3-Hydroxyoctadecanoyl-[acyl-carrier protein] <=> (2E)-Octadecenoyl-[acp] + H2O (R07764, EC 2.3.1.-, 4.2.1.-). Catalysed by 3-hydroxyacyl-[acyl-carrier-protein] dehydratase: fabZ.
  Retinol <=> Retinal. Retinol + NAD+ <=> Retinal + NADH + H+ (R02124, EC 1.1.1.1). Catalysed by alcohol dehydrogenase: NDK50_27580; S-(hydroxymethyl)glutathione dehydrogenase / alcohol dehydrogenase: NDK50_17350.
  CoA <=> Acyl-carrier protein. CoA + Apo-[acyl-carrier protein] <=> Adenosine 3',5'-bisphosphate + Acyl-carrier protein (R01625, EC 2.7.8.-). Catalysed by 4'-phosphopantetheinyl transferase: NDK50_23100.
  Acetoacetyl-CoA <=> Acetoacetate. Succinyl-CoA + Acetoacetate <=> Succinate + Acetoacetyl-CoA (R00410, EC 2.8.3.5). Catalysed by 3-oxoacid CoA-transferase subunit A: NDK50_14350; 3-oxoacid CoA-transferase subunit B: NDK50_14345.
  Acetoacetyl-CoA <=> (S)-3-Hydroxybutanoyl-CoA. (S)-3-Hydroxybutanoyl-CoA + NADP+ <=> Acetoacetyl-CoA + NADPH + H+ (R01976, EC 1.1.1.157). Catalysed by 3-hydroxybutyryl-CoA dehydrogenase: NDK50_05470, NDK50_35805.
  (R)-3-Hydroxybutanoyl-CoA <=> Poly-beta-hydroxybutyrate. n (R)-3-Hydroxybutanoyl-CoA <=> Poly-beta-hydroxybutyrate + n CoA (R04254, EC 2.3.1.304). Catalysed by poly[(R)-3-hydroxyalkanoate] polymerase subunit PhaC: phaC (NDK50_08755).
  Poly-beta-hydroxybutyrate <=> (R)-3-((R)-3-Hydroxybutanoyloxy)butanoate. Poly-beta-hydroxybutyrate + H2O <=> Poly[(R)-3-hydroxybutanoate]x + (R)-3-((R)-3-Hydroxybutanoyloxy)butanoate (R05118, EC 3.1.1.75). Catalysed by poly(3-hydroxybutyrate) depolymerase: phaZ (NDK50_04830), phaZ (NDK50_35735).
  Crotonoyl-CoA <=> Butanoyl-CoA. Butanoyl-CoA + NAD+ <=> Crotonoyl-CoA + NADH + H+ (R01171, EC 1.3.1.44). Catalysed by enoyl-[acyl-carrier protein] reductase / trans-2-enoyl-CoA reductase (NAD+): fabV.
  3-Oxopropanoate <=> beta-Alanine. L-Alanine + 3-Oxopropanoate <=> Pyruvate + beta-Alanine (R00907, EC 2.6.1.18). Catalysed by beta-alanine--pyruvate transaminase: NDK50_24165.
  3-Oxopropanoate <=> beta-Alanine. beta-Alanine + 2-Oxoglutarate <=> 3-Oxopropanoate + L-Glutamate (R00908, EC 2.6.1.19). Catalysed by 4-aminobutyrate aminotransferase: NDK50_25055.
  Propanoyl-CoA <=> Propanoyl phosphate. Propanoyl-CoA + Orthophosphate <=> Propanoyl phosphate + CoA (R00921, EC 2.3.1.8). Catalysed by phosphate acetyltransferase: NDK50_09680, pta.
  Propanoyl-CoA <=> (S)-Methylmalonyl-CoA. (S)-Methylmalonyl-CoA <=> Propanoyl-CoA + CO2 (R00923, EC 4.1.1.-). Catalysed by methylmalonyl-CoA decarboxylase: scpB (NDK50_36060).
  Propanoyl-CoA <=> 2-Methylacetoacetyl-CoA. Propanoyl-CoA + Acetyl-CoA <=> CoA + 2-Methylacetoacetyl-CoA (R00927, EC 2.3.1.16). Catalysed by acetyl-CoA acyltransferase: NDK50_09090, NDK50_32910, NDK50_32940, NDK50_02295.
  Propanoyl-CoA <=> Enzyme N6-(S-propyldihydrolipoyl)lysine. Propanoyl-CoA + Enzyme N6-(dihydrolipoyl)lysine <=> CoA + Enzyme N6-(S-propyldihydrolipoyl)lysine (R10998, EC 2.3.1.168). Catalysed by 2-oxoisovalerate dehydrogenase E2 component (dihydrolipoyl transacylase): NDK50_31495.
  2-Chloro-3-oxoadipate <=> 2,5-Dichloro-4-oxohex-2-enedioate. 2,5-Dichloro-4-oxohex-2-enedioate + 2 NADH + 2 H+ <=> 2-Chloro-3-oxoadipate + Hydrochloric acid + 2 NAD+ (R06848, EC 1.3.1.32). Catalysed by maleylacetate reductase: NDK50_34250.
  2,5-Dichloro-4-oxohex-2-enedioate <=> 2,5-Dichloro-carboxymethylenebut-2-en-4-olide. 2,5-Dichloro-carboxymethylenebut-2-en-4-olide + H2O <=> 2,5-Dichloro-4-oxohex-2-enedioate (R06835, EC 3.1.1.45). Catalysed by carboxymethylenebutenolidase: NDK50_00775, NDK50_23665, NDK50_35165.
  Fumarate <=> L-Aspartate. L-Aspartate <=> Fumarate + Ammonia (R00490, EC 4.3.1.1). Catalysed by aspartate ammonia-lyase: aspA (NDK50_13645).
  L-Glutamate <=> L-Glutamine. L-Glutamine + H2O <=> L-Glutamate + Ammonia (R00256, EC 3.5.1.2, 3.5.1.38, 6.3.5.5). Catalysed by glutaminase: NDK50_27485; carbamoyl-phosphate synthase large subunit: carB; carbamoyl-phosphate synthase small subunit: carA; glutamin-(asparagin-)ase: NDK50_28210.
  L-Glutamate <=> D-Glutamate (R00260, EC 5.1.1.3). Catalysed by glutamate racemase: murI (NDK50_05685).
  2-Oxoglutarate <=> L-Glutamate. 2 L-Glutamate + NADP+ <=> L-Glutamine + 2-Oxoglutarate + NADPH + H+ (R00114, EC 1.4.1.13). Catalysed by glutamate synthase (NADPH) large chain: NDK50_19210; glutamate synthase (NADPH) small chain: NDK50_19205.
  L-Glutamate <=> (S)-1-Pyrroline-5-carboxylate. (S)-1-Pyrroline-5-carboxylate + NAD+ + 2 H2O <=> L-Glutamate + NADH + H+ (R00707, EC 1.2.1.88). Catalysed by RHH-type transcriptional regulator, proline utilization regulon repressor / proline dehydrogenase / delta 1-pyrroline-5-carboxylate dehydrogenase: putA.
  2-Oxoglutarate <=> L-Glutamate. L-Glutamate + NAD+ + H2O <=> 2-Oxoglutarate + Ammonia + NADH + H+ (R00243, EC 1.4.1.2, 1.4.1.3). Catalysed by glutamate dehydrogenase (NAD(P)+): NDK50_17950; glutamate dehydrogenase: NDK50_25100.
  Glyoxylate <=> 2-Hydroxy-3-oxopropanoate. 2 Glyoxylate <=> 2-Hydroxy-3-oxopropanoate + CO2 (R00013, EC 4.1.1.47). Catalysed by tartronate-semialdehyde synthase: gcl (NDK50_08445).
  2-Hydroxy-3-oxopropanoate <=> 2-Dehydro-3-deoxy-D-glucarate. 2-Hydroxy-3-oxopropanoate + Pyruvate <=> 2-Dehydro-3-deoxy-D-glucarate (R03277, EC 4.1.2.20). Catalysed by 2-dehydro-3-deoxyglucarate aldolase: NDK50_00390, garL (NDK50_30375).
  Glyoxylate <=> Glycolate. Glycolate + NADP+ <=> Glyoxylate + NADPH + H+ (R00465, EC 1.1.1.79). Catalysed by glyoxylate/hydroxypyruvate/2-ketogluconate reductase: NDK50_11320, NDK50_15710; glyoxylate/hydroxypyruvate reductase: NDK50_01125, NDK50_33670.
  (4R)-4-Hydroxy-2-oxoglutarate <=> L-erythro-4-Hydroxyglutamate. L-erythro-4-Hydroxyglutamate + 2-Oxoglutarate <=> (4R)-4-Hydroxy-2-oxoglutarate + L-Glutamate (R05052, EC 2.6.1.1). Catalysed by aspartate aminotransferase: NDK50_06380, NDK50_10170.
  L-erythro-4-Hydroxyglutamate <=> L-1-Pyrroline-3-hydroxy-5-carboxylate. L-1-Pyrroline-3-hydroxy-5-carboxylate + NAD+ + 2 H2O <=> L-erythro-4-Hydroxyglutamate + NADH + H+ (R04444, EC 1.2.1.88). Catalysed by RHH-type transcriptional regulator, proline utilization regulon repressor / proline dehydrogenase / delta 1-pyrroline-5-carboxylate dehydrogenase: putA.
  L-erythro-4-Hydroxyglutamate <=> L-1-Pyrroline-3-hydroxy-5-carboxylate. L-1-Pyrroline-3-hydroxy-5-carboxylate + NADP+ + 2 H2O <=> L-erythro-4-Hydroxyglutamate + NADPH + H+ (R04445, EC 1.2.1.88). Catalysed by RHH-type transcriptional regulator, proline utilization regulon repressor / proline dehydrogenase / delta 1-pyrroline-5-carboxylate dehydrogenase: putA.
  L-erythro-4-Hydroxyglutamate <=> L-4-Hydroxyglutamate semialdehyde. L-erythro-4-Hydroxyglutamate + NADH + H+ <=> L-4-Hydroxyglutamate semialdehyde + NAD+ + H2O (R05051, EC 1.2.1.88). Catalysed by RHH-type transcriptional regulator, proline utilization regulon repressor / proline dehydrogenase / delta 1-pyrroline-5-carboxylate dehydrogenase: putA.
  (4R)-4-Hydroxy-2-oxoglutarate <=> L-erythro-4-Hydroxyglutamate. D-Aspartate + (4R)-4-Hydroxy-2-oxoglutarate <=> Oxaloacetate + L-erythro-4-Hydroxyglutamate (R05053, EC 2.6.1.21). Catalysed by D-alanine transaminase: NDK50_01400.
  Glyoxylate <=> Glycolate. Glycolate + Acceptor <=> Glyoxylate + Reduced acceptor (R00476, EC 1.1.99.14). Catalysed by glycolate dehydrogenase FAD-linked subunit: NDK50_02635; glycolate dehydrogenase FAD-binding subunit: glcE; glycolate dehydrogenase iron-sulfur subunit: glcF.
  L-Serine + Glyoxylate <=> Glycine + Hydroxypyruvate. L-Serine + Pyruvate <=> Hydroxypyruvate + L-Alanine (R00585, EC 2.6.1.51). Catalysed by alanine-glyoxylate transaminase / serine-glyoxylate transaminase / serine-pyruvate transaminase: NDK50_36105.
  Glycolaldehyde <=> Glycolate. Glycolaldehyde + NAD+ + H2O <=> Glycolate + NADH + H+ (R01333, EC 1.2.1.21). Catalysed by lactaldehyde dehydrogenase / glycolaldehyde dehydrogenase: aldA (NDK50_09390).
  Pyridoxine <=> Pyridoxine phosphate. ATP + Pyridoxine <=> ADP + Pyridoxine phosphate (R01909, EC 2.7.1.35). Catalysed by pyridoxine kinase: pdxY (NDK50_06590).
  Pyridoxine <=> Pyridoxine phosphate. Pyridoxine + Orthophosphate <=> Pyridoxine phosphate + H2O (R01911, EC 3.1.3.74). Catalysed by sugar-phosphatase / pyridoxal phosphatase: NDK50_20330.
  Hydroxypyruvate <=> 2-Hydroxy-3-oxopropanoate (R01394, EC 5.3.1.22). Catalysed by hydroxypyruvate isomerase: hyi (NDK50_08440).
  Glycine <=> L-2-Amino-3-oxobutanoic acid. Acetyl-CoA + Glycine <=> CoA + L-2-Amino-3-oxobutanoic acid (R00371, EC 2.3.1.29). Catalysed by glycine C-acetyltransferase: NDK50_36270.
  Glycine <=> L-Threonine. L-Threonine <=> Glycine + Acetaldehyde (R00751, EC 4.1.2.48). Catalysed by threonine aldolase: NDK50_31285, ltaE (NDK50_32500).
  L-Threonine <=> L-2-Amino-3-oxobutanoic acid. L-Threonine + NAD+ <=> L-2-Amino-3-oxobutanoic acid + NADH + H+ (R01465, EC 1.1.1.103). Catalysed by threonine 3-dehydrogenase: tdh (NDK50_36265).
  alpha-Aminopropiononitrile <=> Alanine. alpha-Aminopropiononitrile + 2 H2O <=> Alanine + Ammonia (R03542, EC 3.5.5.1). Catalysed by nitrilase: NDK50_21880.
  gamma-Amino-gamma-cyanobutanoate <=> Glutamate. gamma-Amino-gamma-cyanobutanoate + 2 H2O <=> Glutamate + Ammonia (R01887, EC 3.5.5.1). Catalysed by nitrilase: NDK50_21880.
  L-Aspartate <=> D-Aspartate (R00491, EC 5.1.1.13). Catalysed by aspartate racemase: NDK50_05975, NDK50_13650.
  Acetate <=> Acetyl adenylate. ATP + Acetate <=> Diphosphate + Acetyl adenylate (R00316, EC 6.2.1.1). Catalysed by acetyl-CoA synthetase: acs, NDK50_14085, NDK50_27380.
  Acetyl adenylate <=> Acetyl-CoA. Acetyl adenylate + CoA <=> AMP + Acetyl-CoA (R00236, EC 6.2.1.1). Catalysed by acetyl-CoA synthetase: acs, NDK50_14085, NDK50_27380.
  Acetaldehyde <=> Acetate. Acetaldehyde + NAD+ + H2O <=> Acetate + NADH + H+ (R00710, EC 1.2.1.3). Catalysed by aldehyde dehydrogenase (NAD+): NDK50_04420, NDK50_05845, NDK50_06445, NDK50_32770, NDK50_33480, NDK50_33660.
  Acetaldehyde <=> Acetate. Acetaldehyde + NADP+ + H2O <=> Acetate + NADPH + H+ (R00711, EC 1.2.1.-). Catalysed by aldehyde dehydrogenase: NDK50_00230.
  Acetaldehyde <=> Phosphonoacetaldehyde. Phosphonoacetaldehyde + H2O <=> Acetaldehyde + Orthophosphate (R00747, EC 3.11.1.1). Catalysed by phosphonoacetaldehyde hydrolase: NDK50_10815.
  Phosphonoacetaldehyde <=> Phosphonoacetate. Phosphonoacetaldehyde + NAD+ + H2O <=> Phosphonoacetate + NADH + H+ (R04251, EC 1.2.1.-). Catalysed by phosphonoacetaldehyde dehydrogenase: phnY (NDK50_30755).
  Phosphonoacetate <=> Acetate. Phosphonoacetate + H2O <=> Acetate + Orthophosphate (R00318, EC 3.11.1.2). Catalysed by phosphonoacetate hydrolase: phnA (NDK50_30760).
  Methylphosphonate <=> alpha-D-Ribose 1-methylphosphonate 5-triphosphate. ATP + Methylphosphonate <=> alpha-D-Ribose 1-methylphosphonate 5-triphosphate + Adenine (R10185, EC 2.7.8.37). Catalysed by alpha-D-ribose 1-methylphosphonate 5-triphosphate synthase subunit PhnL: phnL (NDK50_32380); alpha-D-ribose 1-methylphosphonate 5-triphosphate synthase subunit PhnI: NDK50_32365; alpha-D-ribose 1-methylphosphonate 5-triphosphate synthase subunit PhnH: phnH (NDK50_32360); alpha-D-ribose 1-methylphosphonate 5-triphosphate synthase subunit PhnG: phnG (NDK50_32355).
  alpha-D-Ribose 1-methylphosphonate 5-triphosphate <=> alpha-D-Ribose 1-methylphosphonate 5-phosphate. alpha-D-Ribose 1-methylphosphonate 5-triphosphate + H2O <=> alpha-D-Ribose 1-methylphosphonate 5-phosphate + Diphosphate (R10186, EC 3.6.1.63). Catalysed by alpha-D-ribose 1-methylphosphonate 5-triphosphate diphosphatase: NDK50_32385.
  alpha-D-Ribose 1-methylphosphonate 5-phosphate <=> alpha-D-Ribose 1,2-cyclic phosphate 5-phosphate. alpha-D-Ribose 1-methylphosphonate 5-phosphate + S-Adenosyl-L-methionine + Reduced acceptor <=> alpha-D-Ribose 1,2-cyclic phosphate 5-phosphate + Methane + L-Methionine + 5'-Deoxyadenosine + Acceptor (R10204, EC 4.7.1.1). Catalysed by alpha-D-ribose 1-methylphosphonate 5-phosphate C-P lyase: NDK50_32370.
  D-Ribose 1,5-bisphosphate <=> 5-Phospho-alpha-D-ribose 1-diphosphate. D-Ribose 1,5-bisphosphate + ATP <=> 5-Phospho-alpha-D-ribose 1-diphosphate + ADP (R06836, EC 2.7.4.23). Catalysed by ribose 1,5-bisphosphokinase: phnN (NDK50_32340).
  Methylglyoxal <=> Pyruvate. Methylglyoxal + NAD+ + H2O <=> Pyruvate + NADH + H+ (R00203, EC 1.2.1.22). Catalysed by lactaldehyde dehydrogenase / glycolaldehyde dehydrogenase: aldA.
  Pyruvate <=> (R)-Lactate. (R)-Lactate + 2 Ferricytochrome c <=> Pyruvate + 2 Ferrocytochrome c + 2 H+ (R00197, EC 1.1.2.4). Catalysed by D-lactate dehydrogenase (cytochrome): NDK50_02640.
  Acetyl phosphate <=> Acetate. Acetyl phosphate + H2O <=> Acetate + Orthophosphate (R00317, EC 3.6.1.7). Catalysed by acylphosphatase: NDK50_21430.
  Pyruvate <=> Acetyl-CoA. Pyruvate + CoA + NAD+ <=> Acetyl-CoA + CO2 + NADH + H+ (R00209, EC 1.2.1.104). Catalysed by pyruvate dehydrogenase E1 component: aceE (NDK50_13395), mdeB (NDK50_21175); dihydrolipoyl dehydrogenase: lpdA; pyruvate dehydrogenase E2 component (dihydrolipoyllysine-residue acetyltransferase): aceF (NDK50_13390).
  Pyruvate <=> (R)-Lactate. (R)-Lactate + NAD+ <=> Pyruvate + NADH + H+ (R00704, EC 1.1.1.28). Catalysed by D-lactate dehydrogenase (quinone): dld (NDK50_33535); D-lactate dehydrogenase: NDK50_03000.
  Pyruvate <=> L-Cysteine. L-Cysteine + H2O <=> Hydrogen sulfide + Pyruvate + Ammonia (R00782, EC 4.4.1.13). Catalysed by cysteine-S-conjugate beta-lyase: NDK50_08805, metC.
  L-Cystine <=> Thiocysteine. L-Cystine + H2O <=> Pyruvate + Ammonia + Thiocysteine (R02408, EC 4.4.1.13). Catalysed by cysteine-S-conjugate beta-lyase: NDK50_08805, metC.
  L-Cysteate <=> 3-Sulfopyruvate. L-Cysteate + 2-Oxoglutarate <=> 3-Sulfopyruvate + L-Glutamate (R02433, EC 2.6.1.1). Catalysed by aspartate aminotransferase: NDK50_06380, NDK50_10170.
  L-Cysteate <=> Pyruvate. L-Cysteate + H2O <=> Pyruvate + HSO3- + Ammonia (R07634, EC 4.4.1.25). Catalysed by L-cysteate sulfo-lyase: NDK50_16570.
  Pyruvate <=> D-Alanine. D-Alanine + 2-Oxoglutarate <=> Pyruvate + D-Glutamate (R01148, EC 2.6.1.21). Catalysed by D-alanine transaminase: NDK50_01400.
  D-Alanine <=> D-Alanyl-D-alanine. ATP + 2 D-Alanine <=> ADP + Orthophosphate + D-Alanyl-D-alanine (R01150, EC 6.3.2.4). Catalysed by D-alanine-D-alanine ligase: NDK50_18545.
  Pyruvate <=> D-Alanine. D-Amino acid + Pyruvate <=> 2-Oxo acid + D-Alanine (R01344, EC 2.6.1.21). Catalysed by D-alanine transaminase: NDK50_01400.
  Pyruvate <=> Mercaptopyruvate. Mercaptopyruvate + Thioredoxin <=> Hydrogen sulfide + Pyruvate + Thioredoxin disulfide (R03105, EC 2.8.1.2). Catalysed by thiosulfate/3-mercaptopyruvate sulfurtransferase: NDK50_35160.
  L-Cysteine <=> D-Cysteine (R00903, EC 5.1.1.10). Catalysed by amino-acid racemase: NDK50_13440.
  Pyruvate <=> Acetate. Pyruvate + Ubiquinone + H2O <=> Acetate + Ubiquinol + CO2 (R03145, EC 1.2.5.1). Catalysed by pyruvate dehydrogenase (quinone): poxB (NDK50_16705).
  3-Sulfinylpyruvate <=> 3-Sulfino-L-alanine. 3-Sulfino-L-alanine + 2-Oxoglutarate <=> 3-Sulfinylpyruvate + L-Glutamate (R02619, EC 2.6.1.1). Catalysed by aspartate aminotransferase: NDK50_06380, NDK50_10170.
  3-Sulfino-L-alanine <=> Sulfur dioxide. 3-Sulfino-L-alanine <=> L-Alanine + Sulfur dioxide (R00863, EC 4.1.1.12). Catalysed by aspartate 4-decarboxylase: NDK50_03015.
  L-Cysteine + [Enzyme]-cysteine <=> [Enzyme]-S-sulfanylcysteine. [Enzyme]-cysteine + L-Cysteine <=> [Enzyme]-S-sulfanylcysteine + L-Alanine (R07460, EC 2.8.1.7). Catalysed by cysteine desulfurase: NDK50_13335.
  Sulfoacetaldehyde <=> Acetyl phosphate. Sulfoacetaldehyde + Orthophosphate <=> Acetyl phosphate + Sulfite (R05651, EC 2.3.3.15). Catalysed by sulfoacetaldehyde acetyltransferase: xsc (NDK50_10360).
  Taurine <=> Sulfoacetaldehyde. Taurine + H2O + 2 Ferricytochrome c <=> Sulfoacetaldehyde + Ammonia + 2 Ferrocytochrome c + 2 H+ (R01685, EC 1.4.2.-). Catalysed by taurine dehydrogenase small subunit: NDK50_10460; taurine dehydrogenase large subunit: NDK50_10455.
  Pyruvate <=> (R)-Lactate. (R)-Lactate + Quinone <=> Pyruvate + Hydroquinone (R11591, EC 1.1.5.12). Catalysed by D-lactate dehydrogenase (quinone): dld.
  Mercaptopyruvate <=> L-Cysteine. L-Cysteine + 2-Oxoglutarate <=> Mercaptopyruvate + Glutamate (R00896, EC 2.6.1.1). Catalysed by aspartate aminotransferase: NDK50_06380, NDK50_10170.
  Phosphoenolpyruvate <=> Pyruvate. Nucleoside triphosphate + Pyruvate <=> NDP + Phosphoenolpyruvate (R02320, EC 2.7.1.40). Catalysed by pyruvate kinase: pyk.
  Oxaloacetate <=> L-Aspartate. L-Aspartate + H2O + Oxygen <=> Oxaloacetate + Ammonia + Hydrogen peroxide (R00357, EC 1.4.3.16). Catalysed by L-aspartate oxidase: nadB.
  Glyoxylate <=> Glycolate. Glycolate + NAD+ <=> Glyoxylate + NADH + H+ (R00717, EC 1.1.1.29). Catalysed by glycerate dehydrogenase: NDK50_33855.
  2-Oxoglutarate <=> Succinyl-CoA. 2-Oxoglutarate + CoA + NAD+ <=> Succinyl-CoA + CO2 + NADH + H+ (R08549, EC 1.2.1.105). Catalysed by 2-oxoglutarate dehydrogenase E1 component: NDK50_07150; dihydrolipoyl dehydrogenase: lpdA; 2-oxoglutarate dehydrogenase E2 component (dihydrolipoamide succinyltransferase): odhB.
  D-Glutamate <=> D-Glutamine. D-Glutamine + H2O <=> D-Glutamate + Ammonia (R01579, EC 3.5.1.2, 3.5.1.38). Catalysed by glutaminase: NDK50_27485; glutamin-(asparagin-)ase: NDK50_28210.
  L-Glutamine <=> D-Glutamine (R00579, EC 5.1.1.10). Catalysed by amino-acid racemase: NDK50_13440.
  trans,trans-Farnesyl diphosphate <=> Squalene. 2 trans,trans-Farnesyl diphosphate + NADPH + H+ <=> Squalene + 2 Diphosphate + NADP+ (R06223, EC 2.5.1.21). Catalysed by farnesyl-diphosphate farnesyltransferase: NDK50_23410.
  Long-chain acyl-[acyl-carrier protein] <=> 5'-Methylthioadenosine. Acyl-[acyl-carrier protein] + S-Adenosyl-L-methionine <=> Acyl-carrier protein + 5'-Methylthioadenosine + N-Acyl-L-homoserine lactone (R08940, EC 2.3.1.184). Catalysed by acyl homoserine lactone synthase: NDK50_23920.
  Succinate semialdehyde <=> 2,4-Dihydroxyhept-2-enedioate. Succinate semialdehyde + Pyruvate <=> 2,4-Dihydroxyhept-2-enedioate (R01647, EC 4.1.2.52). Catalysed by 4-hydroxy-2-oxoheptanedioate aldolase: hpaI (NDK50_31195).
  2-Methylpropanoyl-CoA <=> 2-Methylprop-2-enoyl-CoA. 2-Methylpropanoyl-CoA + Acceptor <=> 2-Methylprop-2-enoyl-CoA + Reduced acceptor (R02661, EC 1.3.8.7). Catalysed by acyl-CoA dehydrogenase: NDK50_05450, NDK50_07495, NDK50_22240, NDK50_31940.
  2-Methylprop-2-enoyl-CoA <=> (S)-3-Hydroxyisobutyryl-CoA. 2-Methylprop-2-enoyl-CoA + H2O <=> (S)-3-Hydroxyisobutyryl-CoA (R04224, EC 4.2.1.17). Catalysed by enoyl-CoA hydratase: NDK50_18655.
  (S)-3-Hydroxyisobutyrate <=> (S)-Methylmalonate semialdehyde. (S)-3-Hydroxyisobutyrate + NAD+ <=> (S)-Methylmalonate semialdehyde + NADH + H+ (R05066, EC 1.1.1.31). Catalysed by 3-hydroxyisobutyrate dehydrogenase: mmsB (NDK50_27390), NDK50_34200.
  (S)-Methylmalonate semialdehyde <=> Propanoyl-CoA. (S)-Methylmalonate semialdehyde + CoA + NAD+ <=> Propanoyl-CoA + CO2 + NADH + H+ (R00935, EC 1.2.1.27). Catalysed by malonate-semialdehyde dehydrogenase (acetylating) / methylmalonate-semialdehyde dehydrogenase: NDK50_20905, NDK50_27385, NDK50_31135.
  (S)-Methylmalonate semialdehyde <=> Methylmalonate. (S)-Methylmalonate semialdehyde + NAD+ + H2O <=> Methylmalonate + NADH + H+ (R03869, EC 1.2.1.3). Catalysed by aldehyde dehydrogenase (NAD+): NDK50_04420, NDK50_05845, NDK50_06445, NDK50_32770, NDK50_33480, NDK50_33660.
  (S)-Methylmalonate semialdehyde <=> L-3-Aminoisobutanoate. L-Alanine + (S)-Methylmalonate semialdehyde <=> Pyruvate + L-3-Aminoisobutanoate (R04187, EC 2.6.1.18). Catalysed by beta-alanine--pyruvate transaminase: NDK50_24165.
  2-Methylpropanoyl-CoA <=> [Dihydrolipoyllysine-residue (2-methylpropanoyl)transferase] S-(2-methylpropanoyl)dihydrolipoyllysine. 2-Methylpropanoyl-CoA + Enzyme N6-(dihydrolipoyl)lysine <=> CoA + [Dihydrolipoyllysine-residue (2-methylpropanoyl)transferase] S-(2-methylpropanoyl)dihydrolipoyllysine (R02662, EC 2.3.1.168). Catalysed by 2-oxoisovalerate dehydrogenase E2 component (dihydrolipoyl transacylase): NDK50_31495.
  D-Phenylalanine <=> Phenylpyruvate. D-Phenylalanine + H2O + Quinone <=> Phenylpyruvate + Ammonia + Hydroquinone (R01374, EC 1.4.5.1). Catalysed by D-amino-acid dehydrogenase: NDK50_06675, NDK50_15975, NDK50_19190, NDK50_28720.
  Phenylpyruvate <=> 2-Hydroxyphenylacetate. Phenylpyruvate + Oxygen <=> 2-Hydroxyphenylacetate + CO2 (R01372, EC 1.13.11.27). Catalysed by 4-hydroxyphenylpyruvate dioxygenase: hppD, NDK50_34795.
  D-Phenylalanine <=> Phenylpyruvate. D-Phenylalanine + 2-Oxoglutarate <=> Phenylpyruvate + D-Glutamate (R01582, EC 2.6.1.21). Catalysed by D-alanine transaminase: NDK50_01400.
  2-Phenylacetamide <=> Phenylacetic acid. 2-Phenylacetamide + H2O <=> Phenylacetic acid + Ammonia (R02540, EC 3.5.1.4). Catalysed by amidase: NDK50_00770, NDK50_23585, NDK50_31300, NDK50_33060.
  Benzene-1,2,4-triol <=> 2-Maleylacetate. Benzene-1,2,4-triol + Oxygen <=> 2-Maleylacetate (R03891, EC 1.13.11.37). Catalysed by hydroxyquinol 1,2-dioxygenase: NDK50_34245.
  Benzene-1,2,4-triol <=> 3-Hydroxy-cis,cis-muconate. Benzene-1,2,4-triol + Oxygen <=> 3-Hydroxy-cis,cis-muconate (R04061, EC 1.13.11.37). Catalysed by hydroxyquinol 1,2-dioxygenase: NDK50_34245.
  3-Fumarylpyruvate <=> Fumarate + Pyruvate. 3-Fumarylpyruvate + H2O <=> Fumarate + Pyruvate (R01085, EC 3.7.1.20). Catalysed by fumarylpyruvate hydrolase: NDK50_01835.
  L-Phenylalanine <=> N-Acetyl-L-phenylalanine. Acetyl-CoA + L-Phenylalanine <=> CoA + N-Acetyl-L-phenylalanine (R00693, EC 2.3.1.53). Catalysed by L-phenylalanine/L-methionine N-acetyltransferase: NDK50_06050, NDK50_06055.
  L-Phenylalanine <=> 2-Phenylacetamide. L-Phenylalanine + Oxygen <=> 2-Phenylacetamide + CO2 (R00698, EC 1.11.1.21). Catalysed by catalase-peroxidase: katG (NDK50_25590).
  L-Phenylalanine <=> L-Tyrosine. Tetrahydrobiopterin + L-Phenylalanine + Oxygen <=> Dihydrobiopterin + L-Tyrosine + H2O (R01795, EC 1.14.16.1). Catalysed by phenylalanine-4-hydroxylase: phhA (NDK50_20925).
  Mandelonitrile <=> Prunasin. Prunasin + H2O <=> Mandelonitrile + D-Glucose (R02558, EC 3.2.1.21). Catalysed by beta-glucosidase: NDK50_32140.
  Prunasin <=> Amygdalin. Prunasin + D-Glucose <=> Amygdalin + H2O (R02985, EC 3.2.1.21). Catalysed by beta-glucosidase: NDK50_32140.
  Quercetin <=> Isoquercitrin. Isoquercitrin + H2O <=> Quercetin + beta-D-Glucose (R13065, EC 3.2.1.21). Catalysed by beta-glucosidase: NDK50_32140.
  Feruloyl-CoA <=> 4-Hydroxy-3-methoxyphenyl-beta-hydroxypropanoyl-CoA. Feruloyl-CoA + H2O <=> 4-Hydroxy-3-methoxyphenyl-beta-hydroxypropanoyl-CoA (R05772, EC 4.1.2.61). Catalysed by feruloyl-CoA hydratase/lyase: NDK50_23390.
  4-Hydroxy-3-methoxyphenyl-beta-hydroxypropanoyl-CoA <=> 4-Hydroxy-3-methoxy-benzaldehyde. 4-Hydroxy-3-methoxyphenyl-beta-hydroxypropanoyl-CoA <=> 4-Hydroxy-3-methoxy-benzaldehyde + Acetyl-CoA (R05773, EC 4.1.2.61). Catalysed by feruloyl-CoA hydratase/lyase: NDK50_23390.
  4-Hydroxy-3-methoxy-benzaldehyde <=> Vanillate. 4-Hydroxy-3-methoxy-benzaldehyde + NAD+ + H2O <=> Vanillate + NADH + H+ (R05699, EC 1.2.1.67). Catalysed by vanillin dehydrogenase: NDK50_23395.
  Ferulate <=> Feruloyl-CoA. Ferulate + CoA + ATP <=> Feruloyl-CoA + Products of ATP breakdown (R05744, EC 6.2.1.34). Catalysed by trans-feruloyl-CoA synthase: NDK50_23400.
  4-Coumaryl alcohol <=> p-Hydroxyphenyl lignin (R04007, EC 1.11.1.21). Catalysed by catalase-peroxidase: katG.
  Coniferyl alcohol <=> Guaiacyl lignin (R02596, EC 1.11.1.21). Catalysed by catalase-peroxidase: katG.
  Sinapyl alcohol <=> Syringyl lignin (R03919, EC 1.11.1.21). Catalysed by catalase-peroxidase: katG.
  Itaconate <=> Itaconyl-CoA. ATP + Itaconate + CoA <=> ADP + Orthophosphate + Itaconyl-CoA (R02404, EC 6.2.1.5). Catalysed by succinyl-CoA synthetase alpha subunit: sucD; succinyl-CoA synthetase beta subunit: sucC.
  2-Aminomuconate <=> gamma-Oxalocrotonate. 2-Aminomuconate + H2O <=> gamma-Oxalocrotonate + Ammonia (R03887, EC 3.5.99.5). Catalysed by 2-aminomuconate deaminase: NDK50_06190.
  Glycerone phosphate <=> Methylglyoxal. Glycerone phosphate <=> Methylglyoxal + Orthophosphate (R01016, EC 4.2.3.3). Catalysed by methylglyoxal synthase: NDK50_05125.
  2-Deoxy-5-keto-D-gluconic acid 6-phosphate <=> 2-Deoxy-5-keto-D-gluconic acid. 2-Deoxy-5-keto-D-gluconic acid + ATP <=> 2-Deoxy-5-keto-D-gluconic acid 6-phosphate + ADP (R05661, EC 2.7.1.92). Catalysed by 5-dehydro-2-deoxygluconokinase: iolC (NDK50_14555).
  D-Ribulose 5-phosphate <=> D-Ribulose. ATP + D-Ribulose <=> ADP + D-Ribulose 5-phosphate (R01526, EC 2.7.1.16). Catalysed by ribulokinase: NDK50_17250.
  GTP <=> Guanosine 3'-diphosphate 5'-triphosphate. ATP + GTP <=> AMP + Guanosine 3'-diphosphate 5'-triphosphate (R00429, EC 2.7.6.5). Catalysed by GTP pyrophosphokinase: NDK50_14330; GTP diphosphokinase / guanosine-3',5'-bis(diphosphate) 3'-diphosphatase: NDK50_16485.
  Guanosine 3'-diphosphate 5'-triphosphate <=> Guanosine 3',5'-bis(diphosphate). Guanosine 3'-diphosphate 5'-triphosphate + H2O <=> Guanosine 3',5'-bis(diphosphate) + Orthophosphate (R03409, EC 3.6.1.11, 3.6.1.40). Catalysed by exopolyphosphatase / guanosine-5'-triphosphate,3'-diphosphate pyrophosphatase: ppx (NDK50_15280).
  Guanosine 3',5'-bis(diphosphate) <=> GDP. Guanosine 3',5'-bis(diphosphate) + H2O <=> GDP + Diphosphate (R00336, EC 3.1.7.2). Catalysed by GTP diphosphokinase / guanosine-3',5'-bis(diphosphate) 3'-diphosphatase: NDK50_16485.
  GDP <=> GTP. GTP + Pyruvate <=> GDP + Phosphoenolpyruvate (R00430, EC 2.7.1.40). Catalysed by pyruvate kinase: pyk.
  GTP <=> 3',5'-Cyclic GMP. GTP <=> 3',5'-Cyclic GMP + Diphosphate (R00434, EC 4.6.1.1). Catalysed by adenylate cyclase: NDK50_10385.
  Guanine <=> GMP. GMP + Diphosphate <=> Guanine + 5-Phospho-alpha-D-ribose 1-diphosphate (R01229, EC 2.4.2.8). Catalysed by hypoxanthine phosphoribosyltransferase: NDK50_18315.
  Xanthine <=> Xanthosine 5'-phosphate. Xanthosine 5'-phosphate + Diphosphate <=> Xanthine + 5-Phospho-alpha-D-ribose 1-diphosphate (R02142, EC 2.4.2.8). Catalysed by hypoxanthine phosphoribosyltransferase: NDK50_18315.
  Xanthosine 5'-phosphate <=> Xanthosine. Xanthosine 5'-phosphate + H2O <=> Xanthosine + Orthophosphate (R02719, EC 3.1.3.5). Catalysed by 5'-nucleotidase: NDK50_02200; 5'/3'-nucleotidase: surE.
